Unassigned in Escherichia coli str. K-12 substr. MG1655
Subsystem of tsampler (dmccloskey/thermodynamics), a genome-scale metabolic model of Escherichia coli str. K-12 substr. MG1655. It holds 3 reactions and 5 genes.

- ATP [cytosol] + H2O [cytosol] → ADP [cytosol] + Phosphate [cytosol] + H+ [cytosol] + ATPM_plus. ATP maintenance requirement (EC 3.6.1.15, 3.6.1.3, 3.6.1.5), no gene assigned.
- ATP [cytosol] + Ammonium [cytosol] + CO2 [cytosol] → ADP [cytosol] + 2 H+ [cytosol] + Carbamoyl phosphate [cytosol] + CBMKr_plus. Carbamate kinase (EC 2.7.2.2), encoded by ybcF or yahI or yqeA.
- H2O [cytosol] + CO2 [cytosol] → H+ [cytosol] + Bicarbonate [cytosol] + HCO3E_plus. HCO3 equilibration reaction (EC 4.2.1.1), encoded by can or cynT.